Arginine and proline metabolism in Staphylococcus lugdunensis VCU139
Subsystem of AGORA2 Staphylococcus lugdunensis VCU139, a genome-scale metabolic model of Staphylococcus lugdunensis VCU139, version 2.01. It holds 30 reactions and 48 genes.

1. 1-Pyrroline-4-hydroxy-2-carboxylate aminohydrolase (decyclizing), EC 3.5.4.22
   1-Pyrroline-4-hydroxy-2-carboxylate + H2O + H+ ⇌ 2,5-Dioxopentanoate + Ammonium  (cytosol)
   Genes: SEVCU139_RS07340

2. 5-deoxyadenosine nuclosidase
   5-Deoxyadenosine + H2O → 5-deoxyribose + Adenine  (cytosol)

3. N-acetylornithine carbamoyltransferase, EC 2.1.3.9
   N(2)-acetyl-L-ornithine + Carbamoyl phosphate → N-Acetyl-L-citrulline + phosphate  (cytosol)
   Genes: tkt [WP_002491993.1] or SEVCU139_RS01525

4. allophanate hydrolase, EC 3.5.1.54
   Allophanate + H2O + 3 H+ → 2 CO2 + 2 Ammonium  (cytosol)
   Genes: (AL499_RS00920 [WP_002492892.1] or AL499_RS04870 [WP_002479364.1] or pxpB [WP_002492896.1] or AL499_RS04875 [WP_002492970.1]) or ((SEVCU139_RS09615 or SEVCU139_RS09865) and (SEVCU139_RS09870 or SEVCU139_RS09610))

5. amidase, EC 3.5.1.4
   4-Guanidinobutanamide + H2O → 4-Guanidinobutanoate + Ammonium  (cytosol)
   Genes: SEVCU139_RS04285

6. L-Arginine:glycine amidinotransferase
   4-Aminobutanoate + L-arginine ⇌ 4-Guanidinobutanoate + Ornithine  (cytosol)
   Genes: AL499_RS00150 [WP_002458796.1] or SEVCU139_RS07305

7. ornithine cyclodeaminase, EC 4.3.1.12
   Ornithine → Ammonium + L-proline  (cytosol)
   Genes: SEVCU139_RS10675 or AL499_RS05675 [WP_002492946.1]

8. L-ProlineNADP+ 5-oxidoreductase, EC 1.5.1.2
   NADP+ + L-proline ⇌ 1-Pyrroline-5-carboxylate + 2 H+ + NADPH  (cytosol)
   Genes: proC [WP_002478155.1] or SEVCU139_RS00705

9. L-ProlineNAD+ 5-Oxidoreductase, EC 1.5.1.2, 1.5.99.8
   NAD+ + L-proline → 1-Pyrroline-5-carboxylate + 2 H+ + NADH  (cytosol)
   Genes: SEVCU139_RS00705 or proC [WP_002478155.1]

10. Proline Dehydrogenase, EC 1.5.-.-, 1.5.99.8
   FAD + L-proline → 1-Pyrroline-5-carboxylate + FADH2 + H+  (cytosol)
   Genes: SEVCU139_RS07360

11. amidase, EC 3.5.1.4
   H2O + 2-Phenylacetamide → Ammonium + phenylacetate  (cytosol)
   Genes: SEVCU139_RS04285

12. amidase, EC 3.5.1.4
   Acetamide + H2O → Acetate + Ammonium  (cytosol)
   Genes: SEVCU139_RS04285

13. amidase, EC 3.5.1.4
   Acrylamide + H2O → acrylate + Ammonium  (cytosol)
   Genes: SEVCU139_RS04285

14. Arginine deiminase, EC 3.5.3.6
   L-arginine + H2O → L-citrulline + Ammonium  (cytosol)
   Genes: (SEVCU139_RS06185 or arcA [WP_002492452.1]) or (arcA [WP_002492452.1] or SEVCU139_RS06185)

15. arginine decarboxylase, EC 4.1.1.19
   L-arginine + H+ → agmatinium(2+) + CO2  (cytosol)
   Genes: SEVCU139_RS00195

16. ATP:agmatine N4-phosphotransferase
   agmatinium(2+) + ATP ⇌ ADP + 2 H+ + N4-Phosphoagmatine  (cytosol)
   Genes: SEVCU139_RS10810

17. Creatinine iminohydrolase
   creatinine + H2O + H+ ⇌ N-Methylhydantoin + Ammonium  (cytosol)
   Genes: SEVCU139_RS07350

18. L-Erythro-4-Hydroxyglutamate:2-Oxoglutarate Aminotransferase, EC 2.6.1.1
   2-Oxoglutarate + erythro-4-hydroxy-L-glutamate(1-) → 4-hydroxy-2-oxoglutarate(2-) + L-glutamate  (cytosol)
   Genes: SEVCU139_RS08370 or SEVCU139_RS06590

19. gamma-glutamyl-gamma aminobutyric acid dehydrogenase, EC 1.2.1.-
   gamma-glutamyl-gamma-butyraldehyde + H2O + NADP+ ⇌ gamma-glutamyl-gamma aminobutyric acid + 2 H+ + NADPH  (cytosol)
   Genes: SEVCU139_RS08665 or AL499_RS01800 [WP_002492792.1]

20. Gamma-glutamyl-gamma aminobutyric acid dehydrogenase, NAD, EC 1.2.1.-
   gamma-glutamyl-gamma-butyraldehyde + H2O + NAD+ ⇌ gamma-glutamyl-gamma aminobutyric acid + 2 H+ + NADH  (cytosol)
   Genes: SEVCU139_RS08665 or AL499_RS01800 [WP_002492792.1]

21. methylthioadenosine nucleosidase, EC 3.2.2.16
   5-Methylthioadenosine + H2O → 5-Methylthio-D-ribose + Adenine  (cytosol)
   Genes: SEVCU139_RS09640 and SEVCU139_RS09640

22. Nitric Oxide Synthase (Intermediate Forming), EC 1.14.13.39
   L-arginine + H+ + NADPH + O2 → H2O + NADP+ + N-(omega)-Hydroxyarginine  (cytosol)
   Genes: SEVCU139_RS08270

23. N-(omega)-Hydroxyarginine,NADPH:oxygen oxidoreductase (nitric-oxide-forming), EC 1.14.13.165
   NADPH + 2 N-(omega)-Hydroxyarginine + 2 O2 → 2 L-citrulline + 2 H2O + H+ + NADP+ + 2 Nitric oxide  (cytosol)
   Genes: SEVCU139_RS08270

24. Proline dehydrogenase (trans-4-Hydroxy-L-proline), EC 1.5.99.8
   trans-4-hydroxy-L-proline + FAD ⇌ L-1-Pyrroline-3-hydroxy-5-carboxylate + FADH2 + H+  (cytosol)
   Genes: SEVCU139_RS07360 or SEVCU139_RS03825

25. Spermidine:putrescine 4-aminobutyltransferase
   Putrescine + Spermidine ⇌ trimethylenediaminium + Homospermidine  (cytosol)
   Genes: (AL499_RS06250 [WP_002492168.1] or SEVCU139_RS02120 or AL499_RS06555 [WP_002479235.1]) or WP_002492429.1

26. Putrescine:putrescine 4-aminobutyltransferase (ammonia-forming)
   2 Putrescine ⇌ Homospermidine + Ammonium  (cytosol)
   Genes: AL499_RS06555 [WP_002479235.1] or SEVCU139_RS02120 or AL499_RS06250 [WP_002492168.1]

27. Succinylarginine dihydrolase, EC 2.6.1.69
   2 H2O + 2 H+ + N2-Succinyl-L-arginine → CO2 + 2 Ammonium + N2-Succinyl-L-ornithine  (cytosol)
   Genes: arcA [WP_002492452.1] or SEVCU139_RS06185

28. Spermidine acetyltransferase, EC 2.3.1.57
   Acetyl-CoA + Spermidine → N(1)-acetylspermidinium(2+) + CoA + H+  (cytosol)
   Genes: AL499_RS06110 [WP_002461496.1] or SEVCU139_RS00190

29. Spermidine acetyltransferase (N8), EC 2.3.1.57, 2.6.1.29
   Acetyl-CoA + Spermidine → CoA + H+ + N(8)-acetylspermidinium(2+)  (cytosol)
   Genes: SEVCU139_RS00190 or AL499_RS06110 [WP_002461496.1]

30. urease, EC 3.5.1.5
   H2O + 2 H+ + Urea → CO2 + 2 Ammonium  (cytosol)
   Genes: (SEVCU139_RS08920 and SEVCU139_RS08925 and SEVCU139_RS08915) or ((ureG [WP_002460243.1] or SEVCU139_RS08940) and (AL499_RS09700 [WP_002478723.1] or SEVCU139_RS08945) and (SEVCU139_RS08930 or ureE [WP_002460241.1]) and (SEVCU139_RS08935 or AL499_RS09710 [WP_002492794.1]))